A KEGG organism pathway
Organism: Streptococcus parasanguinis ATCC 15912 (Prokaryotes > Bacteria > Bacilli > Streptococcus)
Derived from the reference map by orthology, which does not show that the pathway is active here.

Reaction sequence 1
(1) Pyruvate => (S)-2-Acetolactate. (S)-2-Acetolactate + CO2 <=> 2 Pyruvate (R00226, EC 2.2.1.6). Catalysed by acetolactate synthase I/II/III large subunit: ilvB (HMPREF0833_11916); acetolactate synthase I/III small subunit: ilvN (HMPREF0833_11917).
(2) (S)-2-Acetolactate <=> 3-Hydroxy-3-methyl-2-oxobutanoic acid (R05071, EC 1.1.1.86). Catalysed by ketol-acid reductoisomerase: ilvC (HMPREF0833_11918).
(3) 3-Hydroxy-3-methyl-2-oxobutanoic acid => (R)-2,3-Dihydroxy-3-methylbutanoate. (R)-2,3-Dihydroxy-3-methylbutanoate + NADP+ <=> 3-Hydroxy-3-methyl-2-oxobutanoic acid + NADPH + H+ (R04440, EC 1.1.1.86). Catalysed by ketol-acid reductoisomerase: ilvC.
Alternative to steps 2-3: (S)-2-Acetolactate => (R)-2,3-Dihydroxy-3-methylbutanoate. (R)-2,3-Dihydroxy-3-methylbutanoate + NADP+ <=> (S)-2-Acetolactate + NADPH + H+ (R04439, EC 1.1.1.86). Catalysed by ketol-acid reductoisomerase: ilvC.
(4) (R)-2,3-Dihydroxy-3-methylbutanoate => 3-Methyl-2-oxobutanoic acid. (R)-2,3-Dihydroxy-3-methylbutanoate <=> 3-Methyl-2-oxobutanoic acid + H2O (R04441, EC 4.2.1.9). Catalysed by dihydroxy-acid dehydratase: ilvD (HMPREF0833_10486), ilvD (HMPREF0833_11566).
(5) 3-Methyl-2-oxobutanoic acid <=> L-Valine. L-Valine + 2-Oxoglutarate <=> 3-Methyl-2-oxobutanoic acid + L-Glutamate (R01214, EC 2.6.1.42). Catalysed by branched-chain amino acid aminotransferase: ilvE (HMPREF0833_10437).
(6) New starting compound: 2-Oxobutanoate => (S)-2-Aceto-2-hydroxybutanoate. Pyruvate + 2-Oxobutanoate <=> (S)-2-Aceto-2-hydroxybutanoate + CO2 (R08648, EC 2.2.1.6). Catalysed by acetolactate synthase I/II/III large subunit: ilvB; acetolactate synthase I/III small subunit: ilvN.
(7) (S)-2-Aceto-2-hydroxybutanoate <=> (R)-3-Hydroxy-3-methyl-2-oxopentanoate (R05069, EC 1.1.1.86). Catalysed by ketol-acid reductoisomerase: ilvC.
(8) (R)-3-Hydroxy-3-methyl-2-oxopentanoate => (R)-2,3-Dihydroxy-3-methylpentanoate. (R)-2,3-Dihydroxy-3-methylpentanoate + NADP+ <=> (R)-3-Hydroxy-3-methyl-2-oxopentanoate + NADPH + H+ (R05068, EC 1.1.1.86). Catalysed by ketol-acid reductoisomerase: ilvC.
(9) (R)-2,3-Dihydroxy-3-methylpentanoate => (S)-3-Methyl-2-oxopentanoic acid. (R)-2,3-Dihydroxy-3-methylpentanoate <=> (S)-3-Methyl-2-oxopentanoic acid + H2O (R05070, EC 4.2.1.9). Catalysed by dihydroxy-acid dehydratase: ilvD.
(10) (S)-3-Methyl-2-oxopentanoic acid <=> L-Isoleucine. L-Isoleucine + 2-Oxoglutarate <=> (S)-3-Methyl-2-oxopentanoic acid + L-Glutamate (R02199, EC 2.6.1.42). Catalysed by branched-chain amino acid aminotransferase: ilvE.

Reaction sequence 2
(1) 3-Methyl-2-oxobutanoic acid + Acetyl-CoA => alpha-Isopropylmalate. alpha-Isopropylmalate + CoA <=> Acetyl-CoA + 3-Methyl-2-oxobutanoic acid + H2O (R01213, EC 2.3.3.13). Catalysed by 2-isopropylmalate synthase: leuA (HMPREF0833_10427).
(2) alpha-Isopropylmalate => (2R,3S)-3-Isopropylmalate. alpha-Isopropylmalate <=> 2-Isopropylmaleate + H2O (R03968, EC 4.2.1.33). Catalysed by 3-isopropylmalate/(R)-2-methylmalate dehydratase large subunit: leuC (HMPREF0833_10430); 3-isopropylmalate/(R)-2-methylmalate dehydratase small subunit: leuD (HMPREF0833_10431). Then: (2R,3S)-3-Isopropylmalate <=> 2-Isopropylmaleate + H2O (R04001, EC 4.2.1.33). Catalysed by 3-isopropylmalate/(R)-2-methylmalate dehydratase large subunit: leuC; 3-isopropylmalate/(R)-2-methylmalate dehydratase small subunit: leuD.
(3) (2R,3S)-3-Isopropylmalate => 4-Methyl-2-oxopentanoate. (2R,3S)-3-Isopropylmalate + NAD+ <=> (2S)-2-Isopropyl-3-oxosuccinate + NADH + H+ (R04426, EC 1.1.1.85). Catalysed by 3-isopropylmalate dehydrogenase: leuB (HMPREF0833_10428). Then: 4-Methyl-2-oxopentanoate + CO2 <=> (2S)-2-Isopropyl-3-oxosuccinate (R01652). Non-enzymatic.

Reaction sequence 3 (genes listed for only part of it)
(1) Pyruvate => (R)-2-Methylmalate. Reaction R07399. No gene is listed for this step.
(2) (R)-2-Methylmalate => 2-Methylmaleate. (R)-2-Methylmalate <=> 2-Methylmaleate + H2O (R03896, EC 4.2.1.35). Catalysed by 3-isopropylmalate/(R)-2-methylmalate dehydratase large subunit: leuC; 3-isopropylmalate/(R)-2-methylmalate dehydratase small subunit: leuD.
(3) 2-Methylmaleate => D-erythro-3-Methylmalate. 2-Methylmaleate + H2O <=> D-erythro-3-Methylmalate (R03898, EC 4.2.1.35). Catalysed by 3-isopropylmalate/(R)-2-methylmalate dehydratase large subunit: leuC; 3-isopropylmalate/(R)-2-methylmalate dehydratase small subunit: leuD.
(4) D-erythro-3-Methylmalate => 2-Oxobutanoate. 2-Oxobutanoate + CO2 + NADH + H+ <=> D-erythro-3-Methylmalate + NAD+ (R00994, EC 1.1.1.85). Catalysed by 3-isopropylmalate dehydrogenase: leuB.

Further reactions
L-Aspartate => 4-Phospho-L-aspartate. ATP + L-Aspartate <=> ADP + 4-Phospho-L-aspartate (R00480, EC 2.7.2.4). Catalysed by aspartate kinase: HMPREF0833_11941.
4-Phospho-L-aspartate => L-Aspartate 4-semialdehyde. L-Aspartate 4-semialdehyde + Orthophosphate + NADP+ <=> 4-Phospho-L-aspartate + NADPH + H+ (R02291, EC 1.2.1.11). Catalysed by aspartate-semialdehyde dehydrogenase: asd (HMPREF0833_10528).
2-Oxoglutarate <=> L-Glutamate. L-Alanine + 2-Oxoglutarate <=> Pyruvate + L-Glutamate (R00258, EC 2.6.1.2). Catalysed by alanine-synthesizing transaminase: HMPREF0833_11097.
2-Oxoglutarate => Succinyl-CoA. 2-Oxoglutarate + CoA + NAD+ <=> Succinyl-CoA + CO2 + NADH + H+ (R08549, EC 1.2.1.105). Catalysed by dihydrolipoyl dehydrogenase: lpdA (HMPREF0833_10511).
2-Oxoadipate => Glutaryl-CoA. 2-Oxoadipate + CoA + NAD+ <=> Glutaryl-CoA + CO2 + NADH + H+ (R01933, EC 1.2.1.-). Catalysed by dihydrolipoyl dehydrogenase: lpdA.
Pyruvate => Acetyl-CoA. Pyruvate + CoA + NAD+ <=> Acetyl-CoA + CO2 + NADH + H+ (R00209, EC 1.2.1.104). Catalysed by pyruvate dehydrogenase E1 component subunit alpha: acoA (HMPREF0833_10514); pyruvate dehydrogenase E1 component subunit beta: acoB (HMPREF0833_10513); dihydrolipoyl dehydrogenase: lpdA; pyruvate dehydrogenase E2 component (dihydrolipoyllysine-residue acetyltransferase): HMPREF0833_10512.
(S)-2-Acetolactate => (R)-Acetoin. (S)-2-Acetolactate <=> (R)-Acetoin + CO2 (R02948, EC 4.1.1.5). Catalysed by acetolactate decarboxylase: budA (HMPREF0833_10830).
3-Methyl-2-oxobutanoic acid => 2-Methylpropanoyl-CoA. 3-Methyl-2-oxobutanoic acid + CoA + NAD+ <=> 2-Methylpropanoyl-CoA + CO2 + NADH + H+ (R01210, EC 1.2.1.25). Catalysed by dihydrolipoyl dehydrogenase: lpdA.
2-Oxobutanoate <=> (S)-2-Aminobutanoate. (S)-2-Aminobutanoate + 2-Oxoglutarate <=> 2-Oxobutanoate + L-Glutamate (R10991, EC 2.6.1.42). Catalysed by branched-chain amino acid aminotransferase: ilvE.
(S)-3-Methyl-2-oxopentanoic acid => (S)-2-Methylbutanoyl-CoA. (S)-3-Methyl-2-oxopentanoic acid + CoA + NAD+ <=> (S)-2-Methylbutanoyl-CoA + CO2 + NADH + H+ (R03171, EC 1.2.1.25). Catalysed by dihydrolipoyl dehydrogenase: lpdA.
alpha-Isopropylmalate => (2R,3S)-3-Isopropylmalate. (2R,3S)-3-Isopropylmalate <=> alpha-Isopropylmalate (R10170, EC 4.2.1.33). Catalysed by 3-isopropylmalate/(R)-2-methylmalate dehydratase large subunit: leuC; 3-isopropylmalate/(R)-2-methylmalate dehydratase small subunit: leuD.
(2R,3S)-3-Isopropylmalate => 4-Methyl-2-oxopentanoate. (2R,3S)-3-Isopropylmalate + NAD+ <=> 4-Methyl-2-oxopentanoate + CO2 + NADH + H+ (R10052, EC 1.1.1.85). Catalysed by 3-isopropylmalate dehydrogenase: leuB.
4-Methyl-2-oxopentanoate <=> L-Leucine. L-Leucine + 2-Oxoglutarate <=> 4-Methyl-2-oxopentanoate + L-Glutamate (R01090, EC 2.6.1.42). Catalysed by branched-chain amino acid aminotransferase: ilvE.
4-Methyl-2-oxopentanoate => 3-Methylbutanoyl-CoA. 4-Methyl-2-oxopentanoate + CoA + NAD+ <=> 3-Methylbutanoyl-CoA + CO2 + NADH + H+ (R01651, EC 1.2.1.25). Catalysed by dihydrolipoyl dehydrogenase: lpdA.
2-(2'-Methylthio)ethylmalic acid <=> 3-(2'-Methylthio)ethylmalic acid (R08620, EC 4.2.1.170). Catalysed by 3-isopropylmalate/(R)-2-methylmalate dehydratase large subunit: leuC.
Links 2-Oxo-5-methylthiopentanoic acid and Homomethionine. 2-Oxo-5-methylthiopentanoic acid + L-Amino acid <=> Homomethionine + 2-Oxo acid (R08622, EC 2.6.1.-). Catalysed by branched-chain amino acid aminotransferase: ilvE.
2-(3'-Methylthio)propylmalic acid <=> 3-(3'-Methylthio)propylmalic acid (R08624, EC 4.2.1.170). Catalysed by 3-isopropylmalate/(R)-2-methylmalate dehydratase large subunit: leuC.
Links 2-Oxo-6-methylthiohexanoic acid and Dihomomethionine. 2-Oxo-6-methylthiohexanoic acid + L-Amino acid <=> Dihomomethionine + 2-Oxo acid (R08626, EC 2.6.1.-). Catalysed by branched-chain amino acid aminotransferase: ilvE.
2-(4'-Methylthio)butylmalic acid <=> 3-(4'-Methylthio)butylmalic acid (R08628, EC 4.2.1.170). Catalysed by 3-isopropylmalate/(R)-2-methylmalate dehydratase large subunit: leuC.
2-(5'-Methylthio)pentylmalic acid <=> 3-(5'-Methylthio)pentylmalic acid (R08634, EC 4.2.1.170). Catalysed by 3-isopropylmalate/(R)-2-methylmalate dehydratase large subunit: leuC.
2-(6'-Methylthio)hexylmalic acid <=> 3-(6'-Methylthio)hexylmalic acid (R08641, EC 4.2.1.170). Catalysed by 3-isopropylmalate/(R)-2-methylmalate dehydratase large subunit: leuC.
2-(7'-Methylthio)heptylmalic acid <=> 3-(7'-Methylthio)heptylmalic acid (R08645, EC 4.2.1.170). Catalysed by 3-isopropylmalate/(R)-2-methylmalate dehydratase large subunit: leuC.

Name of this pathway: 2-Oxocarboxylic acid metabolism - Streptococcus parasanguinis ATCC 15912
KEGG pathway scp01210
Class: Pathway map

2-Oxocarboxylic acids, also called 2-oxo acids and alpha-keto acids, are the most elementary set of metabolites that includes pyruvate (2-oxopropanoate), 2-oxobutanoate, oxaloacetate (2-oxosuccinate) and 2-oxoglutarate. This diagram illustrates the architecture of chain extension and modification reaction modules for 2-oxocarboxylic acids. The chain extension module RM001 is a tricarboxylic pathway where acetyl-CoA derived carbon is used to extend the chain length by one. The chain modification modules RM002 (including RM032) and RM033, together with a reductive amination step (RC00006 or RC00036), generate basic and branched-chain amino acids, respectively. The modification module RM030 is used in the biosynthesis of glucosinolates, a class of plant secondary metabolites, for conversion to oxime followed by addition of thio-glucose moiety. Furthermore, the chain extension from 2-oxoadipate to 2-oxosuberate is followed by coenzyme B biosynthesis in methonogenic archaea.

Modules complete in this genome
Valine/isoleucine biosynthesis, pyruvate => valine / 2-oxobutanoate => isoleucine (M00019)
Leucine biosynthesis, 2-oxoisovalerate => 2-oxoisocaproate (M00432)
Pyruvate oxidation, pyruvate => acetyl-CoA (M00307)

Related pathways
Citrate cycle (TCA cycle); Arginine biosynthesis; Alanine, aspartate and glutamate metabolism; Glycine, serine and threonine metabolism; Cysteine and methionine metabolism; Valine, leucine and isoleucine biosynthesis; Lysine biosynthesis; Pyruvate metabolism; Propanoate metabolism; Methane metabolism
